Pathway: Selenocompound metabolism - Mycobacterium tuberculosis RGTB327
KEGG pathway mtg00450
Organism: Mycobacterium tuberculosis RGTB327 (Prokaryotes > Bacteria > Actinomycetota > Mycobacterium)
The steps and any description are KEGG's general ones. This genome's genes are matched to them by orthology.
Class: Metabolism > Metabolism of other amino acids

Reactions
* L-Selenocysteine => L-Alanine + Hydrogen selenide. L-Selenocysteine + Reduced acceptor <=> Hydrogen selenide + L-Alanine + Acceptor (R03599, EC 4.4.1.16). Catalysed by cysteine desulfurase / selenocysteine lyase: MRGA327_09170.
* Selenate => Adenylyl selenate. ATP + Selenate <=> Diphosphate + Adenylyl selenate (R04929, EC 2.7.7.4). Catalysed by bifunctional enzyme CysN/CysC: MRGA327_08055; sulfate adenylyltransferase subunit 2: MRGA327_08050.
* L-Selenocysteine => L-Selenocystathionine. O-Phosphorylhomoserine + L-Selenocysteine <=> L-Selenocystathionine + Orthophosphate (R04944, EC 2.5.1.48). Catalysed by cystathionine gamma-synthase: MRGA327_06735.
* L-Selenocystathionine => Selenohomocysteine. L-Selenocystathionine + H2O <=> Selenohomocysteine + Ammonia + Pyruvate (R04941, EC 4.4.1.13). Catalysed by cysteine-S-conjugate beta-lyase: MRGA327_00485, MRGA327_14120.
* Selenohomocysteine => L-Selenomethionine. Selenohomocysteine + 5-Methyltetrahydropteroyltri-L-glutamate <=> L-Selenomethionine + Tetrahydropteroyltri-L-glutamate (R09365, EC 2.1.1.14). Catalysed by 5-methyltetrahydropteroyltriglutamate--homocysteine methyltransferase: MRGA327_07090.
* L-Selenomethionine => Selenomethionyl-tRNA(Met). ATP + L-Selenomethionine + tRNA(Met) <=> AMP + Diphosphate + Selenomethionyl-tRNA(Met) (R04773, EC 6.1.1.10). Catalysed by methionyl-tRNA synthetase: MRGA327_06330.
* L-Selenocysteine => L-Selenocystathionine. O-Succinyl-L-homoserine + L-Selenocysteine <=> L-Selenocystathionine + Succinate (R04946, EC 2.5.1.48). Catalysed by cystathionine gamma-synthase: MRGA327_06735.
* Selenite => Hydrogen selenide. Hydrogen selenide + 3 NADP+ + 3 H2O <=> Selenite + 3 NADPH + 5 H+ (R03596, EC 1.8.1.9). Catalysed by thioredoxin reductase (NADPH): MRGA327_09215.
* Methylselenic acid => Methaneselenol. 2 NADPH + 2 H+ + Methylselenic acid <=> 2 NADP+ + 2 H2O + Methaneselenol (R09372, EC 1.8.1.9). Catalysed by thioredoxin reductase (NADPH): MRGA327_09215.
